One subsystem of Clostridium beijerincki beijerinckii NCIMB 8052 SEED model (ModelSEED/ProjectNotebooks), a genome-scale metabolic model of an organism or community that the file does not name: 6 reactions and 7 genes.

1. Deoxyguanosine:orthophosphate ribosyltransferase, EC 2.4.2.1
   Phosphate + H+ + Deoxyguanosine <=> Guanine + deoxyribose-1-phosphate  (cytosol)
   Genes: (peg.3071) or (peg.4062)

2. Deoxyadenosine:orthophosphate ribosyltransferase, EC 2.4.2.1
   Phosphate + H+ + Deoxyadenosine <=> Adenine + deoxyribose-1-phosphate  (cytosol)
   Genes: (peg.3071) or (peg.4062)

3. 2-Deoxy-D-ribose 1-phosphate 1,5-phosphomutase, EC 5.4.2.7
   deoxyribose-1-phosphate <=> deoxyribose-5-phosphate  (cytosol)
   Genes: peg.3073

4. 2-Deoxy-D-ribose-5-phosphate acetaldehyde-lyase, EC 4.1.2.4
   deoxyribose-5-phosphate <=> Acetaldehyde + Glyceraldehyde3-phosphate  (cytosol)
   Genes: (peg.3066) or (peg.4063) or (peg.742)

5. Deoxyribokinase, EC 2.7.1.15
   ADP + deoxyribose-5-phosphate <=> ATP + Thyminose  (cytosol)
   Genes: peg.3996

6. D-Ribose 1,5-phosphomutase, EC 5.4.2.2
   Ribose 1-phosphate <=> ribose-5-phosphate  (cytosol)
   Genes: peg.3073

Subsystem: Deoxyribose and Deoxynucleoside Catabolism